# Streptomycin biosynthesis - Zobellella sp. An-6
KEGG pathway zon00521
Organism: Zobellella sp. An-6 (Prokaryotes > Bacteria > other Gammaproteobacteria > Aeromonadales)
The steps and any description are KEGG's general ones. This genome's genes are matched to them by orthology.
Only part of this genome's gene assignments is listed here.
Class: Metabolism > Biosynthesis of other secondary metabolites

Streptomycin is an aminocyclitol-aminoglycoside antibiotic produced by Streptomyces griseus. Streptomycin consists of aminocyclitol (streptidine), 6-deoxyhexose (streptose), and N-methyl-L-glucosamine moieties, which are formed by independent biosynthetic pathways. All of the moieties are derived from D-glucose. The streptidine moiety is synthesized via myo-inositol, which is then oxidized at C-1 and transaminated to give scyllo-inosamine. After phosphorylation, the compound is transamidinated by arginine. The same procedure is repeated at the C-3 position. The streptose moiety is made from D-glucose via a dTDP-glucose pathway. The exact biosynthetic route for the N-methyl-L-glucosamine moiety is unknown, though the biosynthetic gene cluster have been proposed.

Reactions:
  D-Glucose 1-phosphate <=> D-Glucose 6-phosphate (R08639, EC 5.4.2.2). Catalysed by phosphoglucomutase: pgm (ACT7DK_11320).
